Glutamate Metabolism in Escherichia coli (genome 562.48251)
Subsystem of BiGGr 562_48251, a genome-scale metabolic model of Escherichia coli (genome 562.48251). It holds 6 reactions and 9 genes.
The model file names no subsystems; reactions are grouped by the subsystem or pathway that their identifiers have in BiGG, VMH, KEGG or MetaCyc, so a group may be only a fragment of its pathway.

1. glutaminase (GLUNpp), EC 1.4.1.13, 1.4.7.1, 3.5.1.2
   L-glutamine + H2O => L-glutamate(1-) + ammonium  (periplasm)
   Genes: HDIPCFJB_00860

2. glutaminase (GLUN_1)
   L-glutamine + H2O => L-glutamate(1-) + ammonium  (cytosol)
   Genes: HDIPCFJB_03574 or HDIPCFJB_02359

3. Glutamate Decarboxylase (GLUDC), EC 4.1.1.15
   L-glutamate(1-) + hydron => gamma-aminobutyric acid + CO2  (cytosol)
   Genes: HDIPCFJB_00209 or HDIPCFJB_02401

4. glutamate dehydrogenase (NADP) (GLUDy_1)
   L-glutamate(1-) + H2O + NADP(3-) <=> 2-oxoglutarate(2-) + hydron + NADPH(4-) + ammonium  (cytosol)
   Genes: HDIPCFJB_02103 or (HDIPCFJB_00530 and HDIPCFJB_00531)

5. glutamate synthase (NADPH) (GLUSy), EC 1.4.1.13
   2-oxoglutarate(2-) + L-glutamine + hydron + NADPH(4-) => 2 L-glutamate(1-) + NADP(3-)  (cytosol)
   Genes: HDIPCFJB_00530 and HDIPCFJB_00531

6. glutamine synthetase (GLNS), EC 6.3.1.2
   ATP(4-) + L-glutamate(1-) + ammonium => ADP(3-) + L-glutamine + hydron + phosphate  (cytosol)
   Genes: HDIPCFJB_04678